Organism: Homo sapiens
Category: Metabolic

Summary
A triglyceride (TG, triacylglycerol, TAG, or triacylglyceride) is an ester derived from glycerol and three fatty acids. Triglycerides are the main constituents of body fat in humans and other animals, as well as vegetable fat. They are also present in the blood to enable the bidirectional transference of adipose fat and blood glucose from the liver, and are a major component of human skin oils. (Wikipedia) De novo biosynthesis of triglycerides is also known as the phosphatidic acid pathway, and it is mainly associated with the liver and adipose tissue. All membrane-localized enzymes are coloured dark green in the image. First, dihydroxyacetone phosphate (or glycerone phosphate) from glycolysis is used by the cytosolic enzyme glycerol-3-phosphate dehydrogenase [NAD(+)] to synthesize sn-glycerol 3-phosphate. Second, the mitochondrial outer membrane enzyme glycerol-3-phosphate acyltransferase esterifies an acyl-group to the sn-1 position of sn-glycerol 3-phosphate to form 1-acyl-sn-glycerol 3-phosphate (lysophosphatidic acid or LPA). The next three steps are localized to the endoplasmic reticulum membrane. The enzyme 1-acyl-sn-glycerol-3-phosphate acyltransferase converts LPA into phosphatidic acid (1,2-diacyl-sn-glycerol 3-phosphate) by esterifying an acyl-group to the sn-2 position of the glycerol backbone. Next, magnesium-dependent phosphatidate phosphatase catalyzes the conversion of phosphatidic acid into diacylglycerol. Last, the enzyme diacylglycerol O-acyltransferase synthesizes triacylglycerol from diacylglycerol and a fatty acyl-CoA.

Steps
1. NADH + Dihydroxyacetone phosphate + Hydrogen Ion => NAD + Glycerol 3-phosphate; catalyst: Glycerol-3-phosphate dehydrogenase [NAD(+)], cytoplasmic (GPD1)
2. Heneicosanoyl-CoA + Glycerol 3-phosphate => Coenzyme A + LPA(21:0/0:0); catalyst: Glycerol-3-phosphate acyltransferase 1, mitochondrial (GPAM)
3. Heptadecanoyl-CoA + LPA(21:0/0:0) => Coenzyme A + PA(21:0/17:0); catalyst: 1-acyl-sn-glycerol-3-phosphate acyltransferase alpha (AGPAT1)
4. PA(21:0/17:0) + Water => DG(21:0/17:0/0:0) + Phosphate; catalyst: Phosphatidate phosphatase LPIN1 (LPIN1)
5. DG(21:0/17:0/0:0) + Pentadecanoyl-CoA => Coenzyme A + TG(21:0/17:0/15:0); catalyst: Diacylglycerol O-acyltransferase 1 (DGAT1)

Linked pathways
Glycolysis via Dihydroxyacetone phosphate

Proteins
Glycerol-3-phosphate acyltransferase 1, mitochondrial (GPAM, Q9HCL2); Glycerol-3-phosphate dehydrogenase [NAD(+)], cytoplasmic (GPD1, P21695); 1-acyl-sn-glycerol-3-phosphate acyltransferase alpha (AGPAT1, Q99943); Diacylglycerol O-acyltransferase 1 (DGAT1, O75907); Phosphatidate phosphatase LPIN1 (LPIN1, Q14693)

Metabolites
Coenzyme A; DG(21:0/17:0/0:0); Dihydroxyacetone phosphate; Glycerol 3-phosphate; Heneicosanoyl-CoA; Heptadecanoyl-CoA; Hydrogen Ion; LPA(21:0/0:0); NAD; NADH; PA(21:0/17:0); Pentadecanoyl-CoA; Phosphate; TG(21:0/17:0/15:0); Water

References
PMID 18238778, PMID 21873652, PMID 16214399, PMID 8944226, PMID 24549054, PMID 7772607, PMID 14702039, PMID 17974005

Pathway: De Novo Triacylglycerol Biosynthesis TG(21:0/17:0/15:0) (SMP0026434, PW027309)